Neisseria gonorrhoeae FA 1090 SEED model (ModelSEED/ProjectNotebooks): De Novo Purine Biosynthesis
Organism: Neisseria gonorrhoeae FA 1090
11 reactions and 11 genes.

reaction | equation | compartment | EC | gene rule | PMID
rxn00832: IMP 1,2-hydrolase (decyclizing) | H2O + IMP ⇌ FAICAR | cytosol | 3.5.4.10 | peg.1442 | -
rxn03137: 10-Formyltetrahydrofolate:5'-phosphoribosyl-5-amino-4- | 10-Formyltetrahydrofolate + AICAR ⇌ Tetrahydrofolate + FAICAR | cytosol | 2.1.2.3 | peg.1442 | -
rxn03004: 10-Formyltetrahydrofolate:5'-phosphoribosylglycinamide | 10-Formyltetrahydrofolate + GAR ⇌ H+ + Tetrahydrofolate + N-Formyl-GAR | cytosol | 2.1.2.2 | peg.1083 | -
rxn03084: 5'-Phosphoribosylformylglycinamide:L-glutamine amido-ligase | H2O + ATP + L-Glutamine + N-Formyl-GAR → ADP + Phosphate + L-Glutamate + H+ + 5'-Phosphoribosylformylglycinamidine | cytosol | 6.3.5.3 | peg.1042 | -
rxn02937: 2-(Formamido)-N1-(5-phosphoribosyl)acetamidine cyclo-ligase | ATP + 5'-Phosphoribosylformylglycinamidine ⇌ ADP + Phosphate + H+ + AIR | cytosol | 6.3.3.1 | peg.214 | -
rxn03147: 1-(5-Phosphoribosyl)-5-amino-4-carboxyimidazole:L-aspartate ligase | ATP + L-Aspartate + 5'-Phosphoribosyl-4-carboxy-5-aminoimidazole → ADP + Phosphate + 2 H+ + SAICAR | cytosol | 6.3.2.6 | peg.589 | -
rxn03136: 1-(5'-Phosphoribosyl)-5-amino-4-(N-succinocarboxamide)-imidazole | SAICAR ⇌ Fumarate + AICAR | cytosol | 4.3.2.2 | peg.1893 | -
rxn00770: ATP:D-ribose-5-phosphate pyrophosphotransferase | ATP + ribose-5-phosphate ⇌ AMP + PRPP | cytosol | 2.7.6.1 | peg.922 | -
rxn00790: 5-Phosphoribosylamine:pyrophosphate phosphoribosyltransferase | H2O + L-Glutamine + PRPP → PPi + L-Glutamate + 5-Phosphoribosylamine | cytosol | 2.4.2.14 | peg.381 | -
rxn02895: 5-Phospho-D-ribosylamine:glycine ligase (ADP-forming) | ATP + Glycine + 5-Phosphoribosylamine → ADP + Phosphate + H+ + GAR | cytosol | 6.3.4.13 | peg.1753 | -
rxn02938: 1-(5-Phospho-D-ribosyl)-5-amino-4-imidazolecarboxylate carboxy-lyase | H+ + 5'-Phosphoribosyl-4-carboxy-5-aminoimidazole → CO2 + AIR | cytosol | 4.1.1.21 | (peg.241) or (peg.820) | -